glycolysis IV (plant cytosol) in Phytophthora infestans
Subsystem of phaeogem Phytophthora infestans, a genome-scale metabolic model of Phytophthora infestans. It holds 8 reactions and 51 genes.

1. 2-Phospho-D-glycerate hydro-lyase (2PGADEHYDRAT-RXN)
   2-phospho-D-glycerate ⇌ phosphoenolpyruvate + H2O  (cytosol)
   Genes: (PITG_03700T0 and PITG_03698T0) or (PITG_16057T0) or (PITG_14195T0) or (PITG_20261T0)

2. ATP:pyruvate O2-phosphotransferase (PEPDEPHOS-RXN)
   H+ + phosphoenolpyruvate + ADP → ATP + pyruvate  (cytosol)
   Genes: (PITG_07405T0) or (PITG_09393T0 and PITG_09394T0 and PITG_09400T0) or (PITG_16335T0) or (PITG_02757T0)

3. 2-Phospho-D-glycerate 2,3-phosphomutase (3PGAREARR-RXN)
   2-phospho-D-glycerate ⇌ 3-phospho-D-glycerate  (cytosol)
   Genes: (PITG_09449T0) or (PITG_07400T0) or (PITG_13749T0) or (PITG_03792T0) or (PITG_20694T0) or (PITG_17966T0)

4. ATP:3-phospho-D-glycerate 1-phosphotransferase (PHOSGLYPHOS-RXN)
   3-phospho-D-glycerate + ATP ⇌ 3-phospho-D-glyceroyl phosphate + ADP  (cytosol)
   Genes: (PITG_00132T0) or (PITG_05946T0) or (PITG_05314T0) or (PITG_19932T0) or (PITG_14846T0 and PITG_14847T0) or (PITG_15640T0) or (PITG_02275T0 and PITG_02276T0 and PITG_02274T0 and PITG_13341T0) or (PITG_09402T0) or (PITG_02276T0 and PITG_02275T0 and PITG_13341T0 and PITG_15640T0 and PITG_02274T0)

5. D-Glyceraldehyde-3-phosphate:NAD+ oxidoreductase(phosphorylating) (GAPOXNPHOSPHN-RXN)
   D-glyceraldehyde 3-phosphate + phosphate + NAD+ ⇌ H+ + 3-phospho-D-glyceroyl phosphate + NADH  (cytosol)
   Genes: (PITG_17130T0) or (PITG_07887T0) or (PITG_19961T0) or (PITG_20970T0 and PITG_01939T0 and PITG_01938T0 and PITG_01940T0) or (PITG_16048T0) or (PITG_13116T0 and PITG_03078T0) or (PITG_16047T0) or (PITG_19493T0) or (PITG_22103T0) or (PITG_19495T0)

6. 6-phosphofructokinase (6PFRUCTPHOS-RXN)
   ATP + β-D-fructofuranose 6-phosphate → H+ + ADP + β-D-fructofuranose 1,6-bisphosphate  (cytosol)
   Genes: PITG_03598T0

7. 1,6-Diphosphofructose aldolase (F16ALDOLASE-RXN)
   β-D-fructofuranose 1,6-bisphosphate ⇌ D-glyceraldehyde 3-phosphate + glycerone phosphate  (cytosol)
   Genes: (PITG_07914T0) or (PITG_15138T0) or (PITG_03643T0) or (PITG_02785T0 and PITG_02786T0) or (PITG_18473T0 and PITG_01043T0)

8. D-Glyceraldehyde-3-phosphate ketol-isomerase (TRIOSEPISOMERIZATION-RXN)
   D-glyceraldehyde 3-phosphate ⇌ glycerone phosphate  (cytosol)
   Genes: (PITG_09402T0) or (PITG_13116T0 and PITG_03078T0) or (PITG_16048T0) or (PITG_19961T0) or (PITG_00132T0)

Genes: PITG_03700T0, PITG_03698T0, PITG_16057T0, PITG_14195T0, PITG_20261T0, PITG_09449T0, PITG_07400T0, PITG_13749T0, PITG_03792T0, PITG_20694T0, PITG_17966T0, PITG_03598T0, PITG_07914T0, PITG_15138T0, PITG_03643T0, PITG_02785T0, PITG_02786T0, PITG_18473T0, PITG_01043T0, PITG_17130T0, PITG_07887T0, PITG_19961T0, PITG_20970T0, PITG_01939T0, PITG_01938T0, PITG_01940T0, PITG_16048T0, PITG_13116T0, PITG_03078T0, PITG_16047T0, PITG_19493T0, PITG_22103T0, PITG_19495T0, PITG_07405T0, PITG_09393T0, PITG_09394T0, PITG_09400T0, PITG_16335T0, PITG_02757T0, PITG_00132T0, PITG_05946T0, PITG_05314T0, PITG_19932T0, PITG_14846T0, PITG_14847T0, PITG_15640T0, PITG_02275T0, PITG_02276T0, PITG_02274T0, PITG_13341T0, PITG_09402T0